One carbon pool by folate - Pandoraea pnomenusa
KEGG pathway prb00670
Organism: Pandoraea pnomenusa (Prokaryotes > Bacteria > Betaproteobacteria > Pandoraea)
Projected from a reference pathway through KEGG orthologs, so not all of it need apply to this organism.
Class: Metabolism > Metabolism of cofactors and vitamins

C1-unit interconversion, prokaryotes (module M00140, partly present):
1) Tetrahydrofolate <=> 5,10-Methylenetetrahydrofolate. 5,10-Methylenetetrahydrofolate + Glycine + H2O <=> Tetrahydrofolate + L-Serine (R00945, EC 2.1.2.1). Catalysed by glycine hydroxymethyltransferase: glyA (X636_02760).
2) 5,10-Methylenetetrahydrofolate <=> 5,10-Methenyltetrahydrofolate. 5,10-Methylenetetrahydrofolate + NADP+ <=> 5,10-Methenyltetrahydrofolate + NADPH (R01220, EC 1.5.1.5). Catalysed by methylenetetrahydrofolate dehydrogenase (NADP+) / methenyltetrahydrofolate cyclohydrolase: X636_20370.
3) 5,10-Methenyltetrahydrofolate <=> 10-Formyltetrahydrofolate. 5,10-Methenyltetrahydrofolate + H2O <=> 10-Formyltetrahydrofolate + H+ (R01655, EC 3.5.4.9). Catalysed by methylenetetrahydrofolate dehydrogenase (NADP+) / methenyltetrahydrofolate cyclohydrolase: X636_20370.
4) 10-Formyltetrahydrofolate <=> Tetrahydrofolate. Reaction R00943. No gene is listed for this step.

Methionine degradation (module M00035, partly present):
1) L-Methionine => S-Adenosyl-L-methionine. Orthophosphate + Diphosphate + S-Adenosyl-L-methionine <=> ATP + L-Methionine + H2O (R00177, EC 2.5.1.6). Catalysed by S-adenosylmethionine synthetase: X636_11575.
2) S-Adenosyl-L-methionine => S-Adenosyl-L-homocysteine. Reaction R04858. No gene is listed for this step.
3) S-Adenosyl-L-homocysteine => L-Homocysteine. S-Adenosyl-L-homocysteine + H2O <=> Adenosine + L-Homocysteine (R00192, EC 3.13.2.1). Catalysed by adenosylhomocysteinase: X636_11830.
4) L-Serine + L-Homocysteine => L-Cystathionine. Reaction R01290. No gene is listed for this step.

Further reactions:
* Betaine aldehyde => Betaine. Betaine aldehyde + NAD+ + H2O <=> Betaine + NADH + 2 H+ (R02565, EC 1.2.1.8). Catalysed by betaine-aldehyde dehydrogenase: X636_01910.
* Betaine aldehyde => Betaine. Betaine aldehyde + NADP+ + H2O <=> Betaine + NADPH + 2 H+ (R02566, EC 1.2.1.8). Catalysed by betaine-aldehyde dehydrogenase: X636_01910.
* 5-Methyltetrahydrofolate <=> Tetrahydrofolate. 5-Methyltetrahydrofolate + L-Homocysteine <=> Tetrahydrofolate + L-Methionine (R00946, EC 2.1.1.13). Catalysed by 5-methyltetrahydrofolate--homocysteine methyltransferase: X636_12635.
* Tetrahydrofolate <=> 5,10-Methylenetetrahydrofolate. [Protein]-S8-aminomethyldihydrolipoyllysine + Tetrahydrofolate <=> Dihydrolipoylprotein + 5,10-Methylenetetrahydrofolate + Ammonia (R04125, EC 2.1.2.10). Catalysed by glycine cleavage system T protein (aminomethyltransferase): X636_09870.
* 5,10-Methylenetetrahydrofolate <=> Dihydrofolate. dUMP + 5,10-Methylenetetrahydrofolate <=> Dihydrofolate + dTMP (R02101, EC 2.1.1.45). Catalysed by thymidylate synthase: X636_19070.
* Dihydrofolate <=> Tetrahydrofolate. Tetrahydrofolate + NAD+ <=> Dihydrofolate + NADH + H+ (R00936, EC 1.5.1.3). Catalysed by dihydrofolate reductase: X636_19065.
* Dihydrofolate <=> Tetrahydrofolate. Tetrahydrofolate + NADP+ <=> Dihydrofolate + NADPH + H+ (R00939, EC 1.5.1.3). Catalysed by dihydrofolate reductase: X636_19065.
* 5,10-Methylenetetrahydrofolate => 5-Methyltetrahydrofolate. 5-Methyltetrahydrofolate + NAD+ <=> 5,10-Methylenetetrahydrofolate + NADH + H+ (R07168, EC 1.5.1.54). Catalysed by methylenetetrahydrofolate reductase (NADH): X636_11845.
* 5,10-Methenyltetrahydrofolate => Folinic acid. Folinic acid <=> 5,10-Methenyltetrahydrofolate + H2O (R02300, EC 2.1.2.10). Catalysed by glycine cleavage system T protein (aminomethyltransferase): X636_09870.
* Folinic acid => 5,10-Methenyltetrahydrofolate. ATP + Folinic acid + H+ <=> ADP + Orthophosphate + 5,10-Methenyltetrahydrofolate (R02301, EC 6.3.3.2). Catalysed by 5-formyltetrahydrofolate cyclo-ligase: X636_12005.
* 5,10-Methenyltetrahydrofolate => Tetrahydrofolate. 5'-Phosphoribosylglycinamide + 5,10-Methenyltetrahydrofolate + H2O <=> 5'-Phosphoribosyl-N-formylglycinamide + Tetrahydrofolate (R04326, EC 2.1.2.2). Catalysed by phosphoribosylglycinamide formyltransferase 1: X636_05080.
* 10-Formyltetrahydrofolate => Tetrahydrofolate. 10-Formyltetrahydrofolate + H2O <=> Formate + Tetrahydrofolate (R00944, EC 3.5.1.10). Catalysed by formyltetrahydrofolate deformylase: X636_13410.
* 10-Formyltetrahydrofolate <=> Tetrahydrofolate. 10-Formyltetrahydrofolate + 5'-Phosphoribosylglycinamide <=> Tetrahydrofolate + 5'-Phosphoribosyl-N-formylglycinamide (R04325, EC 2.1.2.2). Catalysed by phosphoribosylglycinamide formyltransferase 1: X636_05080.
* 10-Formyltetrahydrofolate <=> Tetrahydrofolate. 10-Formyltetrahydrofolate + 1-(5'-Phosphoribosyl)-5-amino-4-imidazolecarboxamide <=> Tetrahydrofolate + 1-(5'-Phosphoribosyl)-5-formamido-4-imidazolecarboxamide (R04560, EC 2.1.2.3). Catalysed by phosphoribosylaminoimidazolecarboxamide formyltransferase / IMP cyclohydrolase: X636_07080.
* Folate => Tetrahydrofolate. Tetrahydrofolate + 2 NAD+ <=> Folate + 2 NADH + 2 H+ (R00937, EC 1.5.1.3). Catalysed by dihydrofolate reductase: X636_19065.
* Folate => Tetrahydrofolate. Tetrahydrofolate + 2 NADP+ <=> Folate + 2 NADPH + 2 H+ (R00940, EC 1.5.1.3). Catalysed by dihydrofolate reductase: X636_19065.
* Folate <=> Dihydrofolate. Dihydrofolate + NAD+ <=> Folate + NADH + H+ (R02235, EC 1.5.1.3). Catalysed by dihydrofolate reductase: X636_19065.
* Folate <=> Dihydrofolate. Dihydrofolate + NADP+ <=> Folate + NADPH + H+ (R02236, EC 1.5.1.3). Catalysed by dihydrofolate reductase: X636_19065.

Other genes on the map:
* X636_09860: glycine dehydrogenase (aminomethyl-transferring) [K00281; EC 1.4.4.2]
* X636_00095: dihydrolipoyl dehydrogenase [K00382; EC 1.8.1.4]
* X636_20400: dihydrolipoyl dehydrogenase [K00382; EC 1.8.1.4]
* X636_09865: glycine cleavage system protein H [K02437]

Modules complete in this genome:
* Tetrahydrofolate biosynthesis, GTP => THF (M00126)
* Glycine cleavage system (M00621)
